One subsystem of GCA_003086375-draft (mjrimon/Sulfolobus-panGEM), a genome-scale metabolic model of an organism or community that the file does not name: 7 reactions and 3 genes.

reaction | equation | compartment | EC | gene rule | PMID
Ferrocytochrome-c:oxygen oxidoreductase | 4 H+ + O2 + 4 Cytochrome c2+ => 2 H2O + 4 Cytochrome c3+ | cytosol | 1.9.3.1 | PVU69200.1 and PVU69492.1 | -
fumarate reductase | Fumarate + Menaquinol 8 => Succinate + Menaquinone 8 | cytosol | 1.3.5.1 | PVU70843.1 | -
fumarate reductase complex (i.e. FRD, involved in anaerobic respiration, repressed in aerobic respiration) | Succinate + Ubiquinone-8 => Fumarate + Ubiquinol-8 | cytosol | 1.3.5.1 | PVU70843.1 | -
fumarate reductase | Fumarate + 2-Demethylmenaquinol 8 => Succinate + 2-Demethylmenaquinone 8 | cytosol | 1.3.5.1 | PVU70843.1 | -
Succinic dehydrogenase | Succinate + Ubiquinone-6 => Fumarate + Ubiquinol-6 | cytosol | 1.3.5.1 | PVU70843.1 | -
succinate dehydrogenase (menaquinol 7:0 proton) | Fumarate [cytosol] + mql7 [extracellular space] <=> Succinate [cytosol] + Menaquinone 7 [extracellular space] | several | 1.3.5.1 | PVU70843.1 | -
succinate dehydrogenase (methylmenaquinol 7: 0proton) | Fumarate [cytosol] + methymenaquinol 7 [extracellular space] => Succinate [cytosol] + methylmenaquinone 7 [extracellular space] | several | 1.3.5.1 | PVU70843.1 | -

Subsystem: aerobic respiration II (cytochrome c) (yeast)